One subsystem of AGORA2 Blautia torques ERR1204037, a genome-scale metabolic model of Blautia torques ERR1204037, version 2.01: 11 reactions and 14 genes.

- 5-amino-1-(5-phospho-D-ribosyl)imidazole-4-carboxylate + H+ -> 5-amino-1-(5-phospho-D-ribosyl)imidazole + CO2 in the cytosol. 5aizc decarboxylase (EC 4.1.1.21), encoded by (unknown gene and ERR1204037.contigs.RAST.CDS.402) or ERR1204037.contigs.RAST.CDS.402.
- Adenosine + H2O + H+ -> Inosine + Ammonium in the cytosol. Adenosine Deaminase (EC 3.5.4.4), encoded by ERR1204037.contigs.RAST.CDS.529.
- Inosine + phosphate <-> Hypoxanthine + alpha-D-Ribose 1-phosphate in the cytosol. Purine-Nucleoside Phosphorylase (Inosine) (EC 2.4.2.1, 2.4.2.15), encoded by ERR1204037.contigs.RAST.CDS.528.
- Deoxyinosine + phosphate <-> 2-Deoxy-D-ribose 1-phosphate + Hypoxanthine in the cytosol. Purine-Nucleoside Phosphorylase (Deoxyinosine) (EC 2.4.2.1, 2.4.2.4), encoded by ERR1204037.contigs.RAST.CDS.528.
- 2-deoxyadenosine + phosphate <-> 2-Deoxy-D-ribose 1-phosphate + Adenine in the cytosol. Purine-Nucleoside Phosphorylase (Deoxyadenosine) (EC 2.4.2.1), encoded by ERR1204037.contigs.RAST.CDS.528.
- Deoxyguanosine + phosphate <-> 2-Deoxy-D-ribose 1-phosphate + Guanine in the cytosol. Purine-Nucleoside Phosphorylase (Deoxyguanosine) (EC 2.4.2.1, 2.4.2.4), encoded by ERR1204037.contigs.RAST.CDS.528.
- Guanine + H2O + H+ -> Ammonium + Xanthine in the cytosol. Guanine Deaminase (EC 3.5.4.3), encoded by ERR1204037.contigs.RAST.CDS.242.
- 5-Phospho-alpha-D-ribose 1-diphosphate + Xanthine -> Diphosphate + Xanthosine 5-phosphate in the cytosol. xanthine phosphoribosyltransferase (EC 2.4.2.22, 2.4.2.8), encoded by (ERR1204037.contigs.RAST.CDS.1099 or ERR1204037.contigs.RAST.CDS.2618) or ERR1204037.contigs.RAST.CDS.388.
- H2O + NAD+ + Xanthine -> H+ + NADH + Urate in the cytosol. Xanthine:NAD+ Oxidoreductase (EC 1.17.1.4), encoded by (ERR1204037.contigs.RAST.CDS.2406 or ERR1204037.contigs.RAST.CDS.1701) and ERR1204037.contigs.RAST.CDS.1702 and ERR1204037.contigs.RAST.CDS.1703.
- Guanosine + phosphate <-> Guanine + alpha-D-Ribose 1-phosphate in the cytosol. Purine-Nucleoside Phosphorylase (Guanosine) (EC 2.4.2.1, 2.4.2.15), encoded by ERR1204037.contigs.RAST.CDS.528.
- H2O + IMP -> Inosine + phosphate in the cytosol. 5-Nucleotidase (IMP) (EC 3.1.3.5, 3.1.3.99), encoded by ERR1204037.contigs.RAST.CDS.1284 or ERR1204037.contigs.RAST.CDS.1236 or ERR1204037.contigs.RAST.CDS.2156.

Genes: ERR1204037.contigs.RAST.CDS.402, ERR1204037.contigs.RAST.CDS.529, ERR1204037.contigs.RAST.CDS.242, ERR1204037.contigs.RAST.CDS.1284, ERR1204037.contigs.RAST.CDS.1236, ERR1204037.contigs.RAST.CDS.2156, ERR1204037.contigs.RAST.CDS.528, ERR1204037.contigs.RAST.CDS.1099, ERR1204037.contigs.RAST.CDS.2618, ERR1204037.contigs.RAST.CDS.388, ERR1204037.contigs.RAST.CDS.2406, ERR1204037.contigs.RAST.CDS.1701, ERR1204037.contigs.RAST.CDS.1702, ERR1204037.contigs.RAST.CDS.1703

Subsystem: Purine catabolism